# Methane metabolism - Burkholderia pseudomallei MSHR346
KEGG pathway bpr00680
Organism: Burkholderia pseudomallei MSHR346 (Prokaryotes > Bacteria > Betaproteobacteria > Burkholderia)
The steps and any description are KEGG's general ones. This genome's genes are matched to them by orthology.
Class: Metabolism > Energy metabolism

Methane is metabolized principally by methanotrophs and methanogens in the global carbon cycle. Methanotrophs consume methane as the only source of carbon, while methanogens produce methane as a metabolic byproduct. Methylotrophs, which are microorganisms that can obtain energy for growth by oxidizing one-carbon compounds, such as methanol and methane, are situated between methanotrophs and methanogens. Methanogens can obtain energy for growth by converting a limited number of substrates to methane under anaerobic conditions. Three types of methanogenic pathways are known: CO2 to methane, methanol to methane, and acetate to methane. Methanogens use 2-mercaptoethanesulfonate (CoM; coenzyme M) as the terminal methyl carrier in methanogenesis and have four enzymes for CoM biosynthesis. Coenzyme B-Coenzyme M heterodisulfide reductase (Hdr), requiring for the final reaction steps of methanogenic pathway, is divided into two types: cytoplasmic HdrABC in most methanogens and membrane-bound HdrED in Methanosarcina species. In methanotrophs and methyltrophs methane is oxidized to form formaldehyde, which is at the diverging point for further oxidation to CO2 for energy source and assimilation for biosynthesis. There are three pathways that convert formaldehyde to C2 or C3 compounds: serine pathway, ribulose monophosphate pathway, and xylulose monophosphate pathway. The first two pathways are found in prokaryotes and the third is found in yeast. As a special case of methylotrophs, various amines can be used as carbon sources in trimethylamine metabolism.

Serine biosynthesis, glycerate-3P => serine (module M00020, complete in this genome)
(1) 3-Phospho-D-glycerate => 3-Phosphonooxypyruvate. 3-Phospho-D-glycerate + NAD+ <=> 3-Phosphonooxypyruvate + NADH + H+ (R01513, EC 1.1.1.95). Catalysed by D-3-phosphoglycerate dehydrogenase / 2-oxoglutarate reductase: GBP346_A0055, GBP346_A1360.
(2) 3-Phosphonooxypyruvate => O-Phospho-L-serine. O-Phospho-L-serine + 2-Oxoglutarate <=> 3-Phosphonooxypyruvate + L-Glutamate (R04173, EC 2.6.1.52). Catalysed by phosphoserine aminotransferase: GBP346_A2634, serC (GBP346_A3066).
(3) O-Phospho-L-serine => L-Serine. O-Phospho-L-serine + H2O <=> L-Serine + Orthophosphate (R00582, EC 3.1.3.3). Catalysed by phosphoserine phosphatase: serB (GBP346_A2265).

Formaldehyde assimilation, xylulose monophosphate pathway (module M00344, partly present)
(1) Formaldehyde => Glycerone. Reaction R01440. No gene is listed for this step.
(2) Glycerone => Glycerone phosphate. Reaction R01011. No gene is listed for this step.
(3) Glycerone phosphate <=> D-Fructose 1,6-bisphosphate. D-Fructose 1,6-bisphosphate <=> Glycerone phosphate + D-Glyceraldehyde 3-phosphate (R01068, EC 4.1.2.13). Catalysed by fructose-bisphosphate aldolase, class II: fba (GBP346_A0763).
(4) D-Fructose 1,6-bisphosphate => D-Fructose 6-phosphate. D-Fructose 1,6-bisphosphate + H2O <=> D-Fructose 6-phosphate + Orthophosphate (R00762, EC 3.1.3.11). Catalysed by fructose-1,6-bisphosphatase I: fbp (GBP346_A3128).

Further reactions
- Glycine => L-Serine. 5,10-Methylenetetrahydrofolate + Glycine + H2O <=> Tetrahydrofolate + L-Serine (R00945, EC 2.1.2.1). Catalysed by glycine hydroxymethyltransferase: glyA_1 (GBP346_A3374), glyA_2 (GBP346_B0015).
- 2-Phospho-D-glycerate <=> Phosphoenolpyruvate. 2-Phospho-D-glycerate <=> Phosphoenolpyruvate + H2O (R00658, EC 4.2.1.11). Catalysed by enolase 1/2/3: eno (GBP346_A2756).
- Phosphoenolpyruvate => Oxaloacetate. Orthophosphate + Oxaloacetate <=> H2O + Phosphoenolpyruvate + CO2 (R00345, EC 4.1.1.31). Catalysed by phosphoenolpyruvate carboxylase: ppc (GBP346_A1067).
- Oxaloacetate => (S)-Malate. (S)-Malate + NAD+ <=> Oxaloacetate + NADH + H+ (R00342, EC 1.1.1.37). Catalysed by malate dehydrogenase: GBP346_B1754.
- Acetate <=> Acetyl phosphate. ATP + Acetate <=> ADP + Acetyl phosphate (R00315, EC 2.7.2.1). Catalysed by acetate kinase: ackA (GBP346_B2093).
- Acetyl phosphate <=> Acetyl-CoA. Acetyl-CoA + Orthophosphate <=> CoA + Acetyl phosphate (R00230, EC 2.3.1.8). Catalysed by phosphate acetyltransferase: GBP346_B2092.
- Acetate <=> Acetyl-CoA. ATP + Acetate + CoA <=> AMP + Diphosphate + Acetyl-CoA (R00235, EC 6.2.1.1). Catalysed by acetyl-CoA synthetase: GBP346_A1545, GBP346_B0108, acsA (GBP346_B3202).
- (2R)-3-Sulfolactate => 3-Sulfopyruvate. (2R)-3-Sulfolactate + NAD+ <=> 3-Sulfopyruvate + NADH + H+ (R07136, EC 1.1.1.37). Catalysed by malate dehydrogenase: GBP346_B1754.
- D-Fructose 6-phosphate => D-Fructose 1,6-bisphosphate. ATP + D-Fructose 6-phosphate <=> ADP + D-Fructose 1,6-bisphosphate (R00756, EC 2.7.1.11). Catalysed by 6-phosphofructokinase 2: pfkB (GBP346_B2094).
- L-Serine => 5,10-Methylenetetrahydromethanopterin. L-Serine + 5,6,7,8-Tetrahydromethanopterin <=> 5,10-Methylenetetrahydromethanopterin + Glycine + H2O (R09099, EC 2.1.2.1). Catalysed by glycine hydroxymethyltransferase: glyA_1, glyA_2.
- 2-Phospho-D-glycerate <=> 3-Phospho-D-glycerate (R01518, EC 5.4.2.11). Catalysed by 2,3-bisphosphoglycerate-dependent phosphoglycerate mutase: GBP346_A0407; 2,3-bisphosphoglycerate-dependent phosphoglycerate mutase: GBP346_A3545.
- Formate => CO2. Formate + NAD+ <=> H+ + CO2 + NADH (R00519, EC 1.17.1.9). Catalysed by formate dehydrogenase major subunit: GBP346_A3101, GBP346_B1678, GBP346_B1679; formate dehydrogenase iron-sulfur subunit: GBP346_A3100, fdxH (GBP346_B1677); formate dehydrogenase subunit delta: GBP346_A3102; formate dehydrogenase subunit gamma: GBP346_A3099, GBP346_B1676.
- Pyruvate => Phosphoenolpyruvate. ATP + Pyruvate + H2O <=> AMP + Phosphoenolpyruvate + Orthophosphate (R00199, EC 2.7.9.2). Catalysed by pyruvate, water dikinase: ppsA (GBP346_A2540).
- Formaldehyde => Formate. Formaldehyde + NAD+ + H2O <=> Formate + NADH + H+ (R00604, EC 1.2.1.46). Catalysed by glutathione-independent formaldehyde dehydrogenase: fdhA (GBP346_B0012).
- S-(Hydroxymethyl)glutathione => S-Formylglutathione. S-(Hydroxymethyl)glutathione + NAD+ <=> S-Formylglutathione + NADH + H+ (R06983, EC 1.1.1.284). Catalysed by S-(hydroxymethyl)glutathione dehydrogenase / alcohol dehydrogenase: GBP346_A0790.
- S-Formylglutathione => Formate. S-Formylglutathione + H2O <=> Formate + Glutathione (R00527, EC 3.1.2.12). Catalysed by S-formylglutathione hydrolase: fghA (GBP346_A0791).

Modules complete in this genome
- Serine biosynthesis, glycerate-3P => serine (M00020)
